# Sulfur cycle - Rhodococcus pseudokoreensis
KEGG pathway rpsk01320
Organism: Rhodococcus pseudokoreensis (Prokaryotes > Bacteria > Actinomycetota > Rhodococcus)
Projected from a reference pathway through KEGG orthologs, so not all of it need apply to this organism.
Class: Pathway map

Sulfur is one of the six most common chemical elements CHNOPS that constitute living organisms. This map shows a biogeochemical cycle of sulfur compounds and how different microorganisms are responsible for chemical transformations under different environments including atmospheric, hydrospheric and lithospheric environments. Details of chemical reactions and responsible enzymes are shown in map00920 for Sulfur metabolism. Here chemical transformations are represented by KEGG modules, including sulfur reduction from elemental sulfur to hydrogen sulfide by sulfur-reducing bacteria and archaea, sulfide oxidation from hydrogen sulfide to elemental sulfur by sulfur-oxidizing phototrophs, sulfur oxidataion from thiosulfate to sulfate by sulfur-oxidizing chemotrophs, dissimilatory sulfate reduction by sulfate-reducing bacteria and archaea, and assimilatory sulfate reduction by both prokaryotes and eukaryotes excluding animals.

Assimilatory sulfate reduction, sulfate => H2S (module M00176, complete in this genome):
(1) Sulfate => Adenylyl sulfate. ATP + Sulfate <=> Diphosphate + Adenylyl sulfate (R00529, EC 2.7.7.4). Catalysed by bifunctional enzyme CysN/CysC: cysC (JWS13_38385), cysC (JWS13_39895); sulfate adenylyltransferase subunit 1: JWS13_39950; sulfate adenylyltransferase subunit 2: cysD (JWS13_38380), cysD (JWS13_39900), JWS13_39955.
(2) Adenylyl sulfate => 3'-Phosphoadenylyl sulfate. ATP + Adenylyl sulfate <=> ADP + 3'-Phosphoadenylyl sulfate (R00509, EC 2.7.1.25). Catalysed by bifunctional enzyme CysN/CysC: cysC.
(3) 3'-Phosphoadenylyl sulfate => Sulfite. Thioredoxin + 3'-Phosphoadenylyl sulfate <=> Thioredoxin disulfide + Sulfite + Adenosine 3',5'-bisphosphate (R02021, EC 1.8.4.8). Catalysed by phosphoadenosine phosphosulfate reductase: JWS13_00245, JWS13_02690, JWS13_03920, JWS13_39960.
(4) Sulfite => Hydrogen sulfide. Hydrogen sulfide + 3 NADP+ + 3 H2O <=> Sulfite + 3 NADPH + 3 H+ (R00858, EC 1.8.1.2). Catalysed by sulfite reductase (NADPH) flavoprotein alpha-component: JWS13_25215, JWS13_36895. Alternatively: Hydrogen sulfide + 6 Oxidized ferredoxin + 3 H2O <=> Sulfite + 6 Reduced ferredoxin + 6 H+ (R00859, EC 1.8.7.1). Catalysed by sulfite reductase (ferredoxin): JWS13_39965, JWS13_42550.

Modules complete in this genome:
- Cysteine biosynthesis, serine => cysteine (M00021)
- Assimilatory sulfate reduction, sulfate => H2S (M00176)
